O-Antigen repeat unit biosynthesis - Streptococcus pyogenes MGAS2096 (serotype M12)
KEGG pathway spj00542
Organism: Streptococcus pyogenes MGAS2096 (serotype M12) (Prokaryotes > Bacteria > Bacilli > Streptococcus)
Genes are placed on KEGG's reference pathway by orthology. The organism may not use every step.
Class: Metabolism > Glycan biosynthesis and metabolism

Genes
* MGAS2096_Spy0259: Undecaprenyl-phosphate alpha-N-acetylglucosaminephosphotransferase [K02851; EC 2.7.8.33, 2.7.8.35]
